A KEGG organism pathway
Organism: Chlamydia trachomatis A/HAR-13 (Prokaryotes > Bacteria > Chlamydiota > Chlamydia)
Genes are placed on KEGG's reference pathway by orthology. The organism may not use every step.

## Reaction sequence 1
(1) ADP => dADP. dADP + Thioredoxin disulfide + H2O <=> Thioredoxin + ADP (R02017, EC 1.17.4.1). Catalysed by ribonucleoside-diphosphate reductase alpha chain: nrdA (CTA_0901); ribonucleoside-diphosphate reductase beta chain: nrdB (CTA_0902).
(2) dADP <=> dATP. ATP + dADP <=> ADP + dATP (R01137, EC 2.7.4.6). Catalysed by nucleoside-diphosphate kinase: ndk (CTA_0548).
(3) New starting compound: GDP => dGDP. dGDP + Thioredoxin disulfide + H2O <=> GDP + Thioredoxin (R02019, EC 1.17.4.1). Catalysed by ribonucleoside-diphosphate reductase alpha chain: nrdA; ribonucleoside-diphosphate reductase beta chain: nrdB.
(4) dGDP <=> dGTP. ATP + dGDP <=> ADP + dGTP (R01857, EC 2.7.4.6). Catalysed by nucleoside-diphosphate kinase: ndk.
(5) New starting compound: CDP => dCDP. dCDP + Thioredoxin disulfide + H2O <=> Thioredoxin + CDP (R02024, EC 1.17.4.1). Catalysed by ribonucleoside-diphosphate reductase alpha chain: nrdA; ribonucleoside-diphosphate reductase beta chain: nrdB.
(6) dCDP <=> dCTP. ATP + dCDP <=> ADP + dCTP (R02326, EC 2.7.4.6). Catalysed by nucleoside-diphosphate kinase: ndk.
(7) New starting compound: UDP <=> dUDP. dUDP + Thioredoxin disulfide + H2O <=> Thioredoxin + UDP (R02018, EC 1.17.4.1). Catalysed by ribonucleoside-diphosphate reductase alpha chain: nrdA; ribonucleoside-diphosphate reductase beta chain: nrdB.
(8) dUDP <=> dUTP. ATP + dUDP <=> ADP + dUTP (R02331, EC 2.7.4.6). Catalysed by nucleoside-diphosphate kinase: ndk.

## Reaction sequence 2
(1) UMP <=> UDP. ATP + UMP <=> ADP + UDP (R00158, EC 2.7.4.22). Catalysed by uridylate kinase: pyrH (CTA_0738).
(2) UDP <=> UTP. ATP + UDP <=> ADP + UTP (R00156, EC 2.7.4.6). Catalysed by nucleoside-diphosphate kinase: ndk.
(3) UTP => CTP. ATP + UTP + Ammonia <=> ADP + Orthophosphate + CTP (R00571, EC 6.3.4.2). Catalysed by CTP synthase: pyrG (CTA_0201). Alternatively: ATP + UTP + L-Glutamine + H2O <=> ADP + Orthophosphate + CTP + L-Glutamate (R00573, EC 6.3.4.2). Catalysed by CTP synthase: pyrG.
(4) CTP <=> CDP. ATP + CDP <=> ADP + CTP (R00570, EC 2.7.4.6). Catalysed by nucleoside-diphosphate kinase: ndk.

## Reaction sequence 3 (genes listed for only part of it)
(1) UDP <=> dUDP. Reaction R02018 (nrdA, nrdB), as in step 7 of reaction sequence 1.
(2) dUDP <=> dUTP. Reaction R02331 (ndk), as in step 8 of reaction sequence 1.
(3) dUTP => dUMP. dUTP + H2O <=> dUMP + Diphosphate (R02100, EC 3.6.1.23). Catalysed by dUTP diphosphatase: dut (CTA_0314).
(4) dUMP => dTMP. Reaction R02101 or R06613. No gene is listed for this step.
(5) dTMP => dTDP. ATP + dTMP <=> ADP + dTDP (R02094, EC 2.7.4.9). Catalysed by dTMP kinase: tdk (CTA_0206).
(6) dTDP <=> dTTP. ATP + dTDP <=> ADP + dTTP (R02093, EC 2.7.4.6). Catalysed by nucleoside-diphosphate kinase: ndk.

## Reaction sequence 4 (genes listed for only part of it)
(1) AMP => IMP. Reaction R00181. No gene is listed for this step.
(2) IMP => Inosine. IMP + H2O <=> Inosine + Orthophosphate (R01126, EC 3.1.3.5). Catalysed by 5'/3'-nucleotidase: surE (CTA_0238).
(3) From the substrate of step 1: AMP => Adenosine. AMP + H2O <=> Adenosine + Orthophosphate (R00183, EC 3.1.3.5). Catalysed by 5'/3'-nucleotidase: surE.
(4) Adenosine => Inosine. Adenosine + H2O <=> Inosine + Ammonia (R01560, EC 3.5.4.4). Catalysed by purine-nucleoside/S-methyl-5'-thioadenosine phosphorylase / adenosine deaminase: CTA_0060.
(5) Inosine <=> Hypoxanthine. Inosine + Orthophosphate <=> Hypoxanthine + alpha-D-Ribose 1-phosphate (R01863, EC 2.4.2.1). Catalysed by purine-nucleoside/S-methyl-5'-thioadenosine phosphorylase / adenosine deaminase: CTA_0060.
(6) Hypoxanthine => Xanthine. Reaction R01768 or R01769. No gene is listed for this step.
(7) Xanthine => Urate. Reaction R02103 or R02107. No gene is listed for this step.

## Reaction sequence 5 (genes listed for only part of it)
(1) IMP => N6-(1,2-Dicarboxyethyl)-AMP. Reaction R01135. No gene is listed for this step.
(2) N6-(1,2-Dicarboxyethyl)-AMP => AMP. Reaction R01083. No gene is listed for this step.
(3) AMP <=> ADP. ATP + AMP <=> 2 ADP (R00127, EC 2.7.4.3). Catalysed by adenylate kinase: adk (CTA_0135).
(4) ADP <=> ATP. ATP + NDP <=> ADP + Nucleoside triphosphate (R00331, EC 2.7.4.6). Catalysed by nucleoside-diphosphate kinase: ndk.

## Reaction sequence 6 (genes listed for only part of it)
(1) IMP => Xanthosine 5'-phosphate. Reaction R01130. No gene is listed for this step.
(2) Xanthosine 5'-phosphate => GMP. Reaction R01230 or R01231. No gene is listed for this step.
(3) GMP <=> GDP. ATP + GMP <=> ADP + GDP (R00332, EC 2.7.4.8). Catalysed by guanylate kinase: gmk (CTA_0032).
(4) GDP <=> GTP. ATP + GDP <=> ADP + GTP (R00330, EC 2.7.4.6). Catalysed by nucleoside-diphosphate kinase: ndk.

## Reaction sequence 7 (genes listed for only part of it)
(1) GMP => Guanosine. GMP + H2O <=> Guanosine + Orthophosphate (R01227, EC 3.1.3.5). Catalysed by 5'/3'-nucleotidase: surE.
(2) Guanosine <=> Guanine. Guanosine + Orthophosphate <=> Guanine + alpha-D-Ribose 1-phosphate (R02147, EC 2.4.2.1). Catalysed by purine-nucleoside/S-methyl-5'-thioadenosine phosphorylase / adenosine deaminase: CTA_0060.
(3) Guanine => Xanthine. Reaction R01676. No gene is listed for this step.
(4) Xanthine => Urate. Reaction R02103 or R02107. No gene is listed for this step.

## Further reactions
AMP => Adenine. AMP + H2O <=> Adenine + D-Ribose 5-phosphate (R00182, EC 3.2.2.4). Catalysed by AMP nucleosidase: amn (CTA_0820).
dGMP => Deoxyguanosine. dGMP + H2O <=> Deoxyguanosine + Orthophosphate (R01968, EC 3.1.3.5). Catalysed by 5'/3'-nucleotidase: surE.
dGMP <=> dGDP. ATP + dGMP <=> ADP + dGDP (R02090, EC 2.7.4.8). Catalysed by guanylate kinase: gmk.
UMP => Uridine. UMP + H2O <=> Uridine + Orthophosphate (R00963, EC 3.1.3.5). Catalysed by 5'/3'-nucleotidase: surE.
CMP => Cytidine. CMP + H2O <=> Cytidine + Orthophosphate (R00511, EC 3.1.3.5). Catalysed by 5'/3'-nucleotidase: surE.
CMP <=> CDP. ATP + CMP <=> ADP + CDP (R00512, EC 2.7.4.25). Catalysed by CMP/dCMP kinase: cmk (CTA_0494).
dUMP => dUDP. ATP + dUMP <=> ADP + dUDP (R02098, EC 2.7.4.9). Catalysed by dTMP kinase: tdk.
dUMP => Deoxyuridine. dUMP + H2O <=> Deoxyuridine + Orthophosphate (R02102, EC 3.1.3.5). Catalysed by 5'/3'-nucleotidase: surE.
dCMP => Deoxycytidine. dCMP + H2O <=> Deoxycytidine + Orthophosphate (R01664, EC 3.1.3.5). Catalysed by 5'/3'-nucleotidase: surE.
dCMP <=> dCDP. ATP + dCMP <=> ADP + dCDP (R01665, EC 2.7.4.25). Catalysed by CMP/dCMP kinase: cmk.
dCTP => dUTP. dCTP + H2O <=> dUTP + Ammonia (R02325, EC 3.5.4.13). Catalysed by dCTP deaminase: dcd (CTA_0042).
dTMP => Thymidine. dTMP + H2O <=> Thymidine + Orthophosphate (R01569, EC 3.1.3.5). Catalysed by 5'/3'-nucleotidase: surE.
dTTP => dTMP. dTTP + H2O <=> dTMP + Diphosphate (R11323, EC 3.6.1.-). Catalysed by nucleoside triphosphate pyrophosphatase: maf (CTA_0378).
Adenosine <=> Adenine. Adenosine + Orthophosphate <=> Adenine + alpha-D-Ribose 1-phosphate (R01561, EC 2.4.2.1). Catalysed by purine-nucleoside/S-methyl-5'-thioadenosine phosphorylase / adenosine deaminase: CTA_0060.
Xanthosine 5'-phosphate => Xanthosine. Xanthosine 5'-phosphate + H2O <=> Xanthosine + Orthophosphate (R02719, EC 3.1.3.5). Catalysed by 5'/3'-nucleotidase: surE.
UTP => UMP. UTP + H2O <=> UMP + Diphosphate (R00662, EC 3.6.1.-). Catalysed by nucleoside triphosphate pyrophosphatase: maf.
CTP => CMP. CTP + H2O <=> CMP + Diphosphate (R00515, EC 3.6.1.-). Catalysed by nucleoside triphosphate pyrophosphatase: maf.
XTP => Xanthosine 5'-phosphate. XTP + H2O <=> Xanthosine 5'-phosphate + Diphosphate (R02720, EC 3.6.1.66). Catalysed by XTP/dITP diphosphohydrolase: CTA_0658.
dIDP <=> dITP. ATP + dIDP <=> ADP + dITP (R03530, EC 2.7.4.6). Catalysed by nucleoside-diphosphate kinase: ndk.
dITP => 2'-Deoxyinosine 5'-phosphate. dITP + H2O <=> 2'-Deoxyinosine 5'-phosphate + Diphosphate (R03531, EC 3.6.1.66). Catalysed by XTP/dITP diphosphohydrolase: CTA_0658.
2'-Deoxyinosine 5'-phosphate => Deoxyinosine. 2'-Deoxyinosine 5'-phosphate + H2O <=> Deoxyinosine + Orthophosphate (R12958, EC 3.1.3.5). Catalysed by 5'/3'-nucleotidase: surE.
IDP <=> ITP. ATP + IDP <=> ADP + ITP (R00722, EC 2.7.4.6). Catalysed by nucleoside-diphosphate kinase: ndk.
dAMP <=> dADP. ATP + dAMP <=> ADP + dADP (R01547, EC 2.7.4.3). Catalysed by adenylate kinase: adk.
dAMP => Deoxyadenosine. dAMP + H2O <=> Deoxyadenosine + Orthophosphate (R02088, EC 3.1.3.5). Catalysed by 5'/3'-nucleotidase: surE.

This pathway is Nucleotide metabolism - Chlamydia trachomatis A/HAR-13.
KEGG pathway cta01232
Class: Pathway map

## Modules complete in this genome
Pyrimidine ribonucleotide biosynthesis, UMP => UDP/UTP,CDP/CTP (M00052)
Deoxyribonucleotide biosynthesis, ADP/GDP/CDP/UDP => dATP/dGTP/dCTP/dUTP (M00053)
